One subsystem of AGORA2 Streptococcus agalactiae GB00557, a genome-scale metabolic model of Streptococcus agalactiae GB00557, version 2.01: 7 reactions and 1 gene.

1. Ferrochelatase, Cytosol
   Fe2+ + Protoporphyrin -> 2 H+ + Protoheme  (cytosol)

2. glutamate-1-semialdehyde aminotransferase, EC 5.4.3.8
   L-Glutamate 1-semialdehyde <-> 5-Amino-4-oxopentanoate  (cytosol)

3. Porphobilinogen Synthase, EC 4.2.1.24
   2 5-Amino-4-oxopentanoate -> 2 H2O + H+ + Porphobilinogen  (cytosol)

4. Hydroxymethylbilane Synthase, EC 2.5.1.61, 4.3.1.8
   H2O + 4 Porphobilinogen -> Hydroxymethylbilane + 4 Ammonium  (cytosol)

5. Uroporphyrinogen-Iii Synthase, EC 4.2.1.75
   Hydroxymethylbilane -> H2O + Uroporphyrinogen III  (cytosol)

6. Uroporphyrinogen Decarboxylase (Uroporphyrinogen Iii), EC 4.1.1.37
   4 H+ + Uroporphyrinogen III -> 4 CO2 + Coproporphyrinogen III  (cytosol)

7. Coproporphyrinogen Oxidase (O2 Required), EC 1.3.3.3
   Coproporphyrinogen III + 2 H+ + O2 -> 2 CO2 + 2 H2O + Protoporphyrinogen IX  (cytosol)
   Genes: SAG0329_RS120475

Subsystem: Heme synthesis